# Metabolic pathways - Thiobacillus denitrificans (part 2 of 6)
KEGG pathway tbd01100
Organism: Thiobacillus denitrificans (Prokaryotes > Bacteria > Betaproteobacteria > Thiobacillus)
Genes are placed on KEGG's reference pathway by orthology. The organism may not use every step.

[Cobalamin biosynthesis, cobyrinate a,c-diamide => cobalamin (module M00122, complete in this genome)]
* Alternative to steps 3-4: Adenosyl cobyrinate hexaamide <=> Adenosyl cobinamide phosphate. Adenosyl cobyrinate hexaamide + D-1-Aminopropan-2-ol O-phosphate + ATP <=> Adenosyl cobinamide phosphate + ADP + Orthophosphate (R06529, EC 6.3.1.10). Catalysed by cobalamin biosynthesis protein CobC: Tbd_2715; adenosylcobinamide-phosphate synthase: Tbd_1044, Tbd_2716.
(5) Adenosyl cobinamide phosphate <=> Adenosine-GDP-cobinamide. Adenosyl cobinamide phosphate + GTP <=> Adenosine-GDP-cobinamide + Diphosphate (R05222, EC 2.7.7.62). Catalysed by adenosylcobinamide kinase / adenosylcobinamide-phosphate guanylyltransferase: Tbd_2713.
(6) New starting compound: Dimethylbenzimidazole <=> N1-(5-Phospho-alpha-D-ribosyl)-5,6-dimethylbenzimidazole. Nicotinate D-ribonucleotide + Dimethylbenzimidazole <=> Nicotinate + N1-(5-Phospho-alpha-D-ribosyl)-5,6-dimethylbenzimidazole + H+ (R04148, EC 2.4.2.21). Catalysed by nicotinate-nucleotide--dimethylbenzimidazole phosphoribosyltransferase: Tbd_2712.
(7) N1-(5-Phospho-alpha-D-ribosyl)-5,6-dimethylbenzimidazole <=> alpha-Ribazole. N1-(5-Phospho-alpha-D-ribosyl)-5,6-dimethylbenzimidazole + H2O <=> alpha-Ribazole + Orthophosphate (R04594, EC 3.1.3.73). Catalysed by alpha-ribazole phosphatase: Tbd_1121, Tbd_2711.
(8) Adenosine-GDP-cobinamide + alpha-Ribazole <=> Cobamide coenzyme. Cobamide coenzyme + GMP <=> Adenosine-GDP-cobinamide + alpha-Ribazole (R05223, EC 2.7.8.26). Catalysed by adenosylcobinamide-GDP ribazoletransferase: Tbd_2710.

[Pimeloyl-ACP biosynthesis, BioC-BioH pathway, malonyl-ACP => pimeloyl-ACP (module M00572, complete in this genome)]
(1) Malonyl-[acyl-carrier protein] <=> Malonyl-[acp] methyl ester. S-Adenosyl-L-methionine + Malonyl-[acyl-carrier protein] <=> S-Adenosyl-L-homocysteine + Malonyl-[acp] methyl ester (R09543, EC 2.1.1.197). Catalysed by malonyl-CoA O-methyltransferase: Tbd_0322.
(2) Malonyl-[acp] methyl ester <=> 3-Ketoglutaryl-[acp] methyl ester. Malonyl-[acp] methyl ester + Malonyl-[acyl-carrier protein] <=> 3-Ketoglutaryl-[acp] methyl ester + CO2 + Acyl-carrier protein (R10115, EC 2.3.1.179, 2.3.1.41). Catalysed by 3-oxoacyl-[acyl-carrier-protein] synthase I: Tbd_2753; 3-oxoacyl-[acyl-carrier-protein] synthase II: Tbd_1547.
(3) 3-Ketoglutaryl-[acp] methyl ester <=> 3-Hydroxyglutaryl-[acp] methyl ester. 3-Ketoglutaryl-[acp] methyl ester + NADPH + H+ <=> 3-Hydroxyglutaryl-[acp] methyl ester + NADP+ (R10116, EC 1.1.1.100). Catalysed by 3-oxoacyl-[acyl-carrier protein] reductase: Tbd_1549, Tbd_2756.
(4) 3-Hydroxyglutaryl-[acp] methyl ester <=> Enoylglutaryl-[acp] methyl ester. 3-Hydroxyglutaryl-[acp] methyl ester <=> Enoylglutaryl-[acp] methyl ester + H2O (R10117, EC 4.2.1.59). Catalysed by 3-hydroxyacyl-[acyl-carrier-protein] dehydratase: Tbd_0796, Tbd_2747.
(5) Enoylglutaryl-[acp] methyl ester <=> Glutaryl-[acp] methyl ester. Enoylglutaryl-[acp] methyl ester + NADPH + H+ <=> Glutaryl-[acp] methyl ester + NADP+ (R10118, EC 1.3.1.10). Catalysed by enoyl-[acyl-carrier protein] reductase I: Tbd_1672.
(6) Glutaryl-[acp] methyl ester <=> 3-Ketopimeloyl-[acp] methyl ester. Glutaryl-[acp] methyl ester + Malonyl-[acyl-carrier protein] <=> 3-Ketopimeloyl-[acp] methyl ester + CO2 + Acyl-carrier protein (R10119, EC 2.3.1.179, 2.3.1.41). Catalysed by 3-oxoacyl-[acyl-carrier-protein] synthase I: Tbd_2753; 3-oxoacyl-[acyl-carrier-protein] synthase II: Tbd_1547.
(7) 3-Ketopimeloyl-[acp] methyl ester <=> 3-Hydroxypimeloyl-[acp] methyl ester. 3-Ketopimeloyl-[acp] methyl ester + NADPH + H+ <=> 3-Hydroxypimeloyl-[acp] methyl ester + NADP+ (R10120, EC 1.1.1.100). Catalysed by 3-oxoacyl-[acyl-carrier protein] reductase: Tbd_1549, Tbd_2756.
(8) 3-Hydroxypimeloyl-[acp] methyl ester <=> Enoylpimeloyl-[acp] methyl ester. 3-Hydroxypimeloyl-[acp] methyl ester <=> Enoylpimeloyl-[acp] methyl ester + H2O (R10121, EC 4.2.1.59). Catalysed by 3-hydroxyacyl-[acyl-carrier-protein] dehydratase: Tbd_0796, Tbd_2747.
(9) Enoylpimeloyl-[acp] methyl ester <=> Pimeloyl-[acyl-carrier protein] methyl ester. Enoylpimeloyl-[acp] methyl ester + NADPH + H+ <=> Pimeloyl-[acyl-carrier protein] methyl ester + NADP+ (R10122, EC 1.3.1.10). Catalysed by enoyl-[acyl-carrier protein] reductase I: Tbd_1672.
(10) Pimeloyl-[acyl-carrier protein] methyl ester <=> Pimeloyl-[acyl-carrier protein]. Pimeloyl-[acyl-carrier protein] methyl ester + H2O <=> Pimeloyl-[acyl-carrier protein] + Methanol (R09725, EC 3.1.1.85). Catalysed by pimeloyl-[acyl-carrier protein] methyl ester esterase: Tbd_0321.

[Ubiquinone biosynthesis, prokaryotes, chorismate (+ polyprenyl-PP) => ubiquinol (module M00117, complete in this genome)]
(1) Chorismate <=> 4-Hydroxybenzoate. 4-Hydroxybenzoate + Pyruvate <=> Chorismate (R01302, EC 4.1.3.40). Catalysed by chorismate lyase: Tbd_0464; chorismate lyase / 3-hydroxybenzoate synthase: Tbd_2762.
(2) 4-Hydroxybenzoate + all-trans-Polyprenyl diphosphate <=> 4-Hydroxy-3-polyprenylbenzoate. all-trans-Polyprenyl diphosphate + 4-Hydroxybenzoate <=> 4-Hydroxy-3-polyprenylbenzoate + Diphosphate (R05000, EC 2.5.1.39). Catalysed by 4-hydroxybenzoate polyprenyltransferase: Tbd_0463.
(3) 4-Hydroxy-3-polyprenylbenzoate <=> 2-Polyprenylphenol. 2-Polyprenylphenol + CO2 <=> 4-Hydroxy-3-polyprenylbenzoate (R04985, EC 4.1.1.98). Catalysed by 4-hydroxy-3-polyprenylbenzoate decarboxylase: Tbd_0104; flavin prenyltransferase: Tbd_0526.
(4) 2-Polyprenylphenol <=> 2-Polyprenyl-6-hydroxyphenol. 2-Polyprenylphenol + NADPH + H+ + Oxygen <=> 2-Polyprenyl-6-hydroxyphenol + NADP+ + H2O (R08768, EC 1.14.13.240). Catalysed by 2-polyprenylphenol 6-hydroxylase: Tbd_2332.
(5) 2-Polyprenyl-6-hydroxyphenol <=> 2-Polyprenyl-6-methoxyphenol. 2-Polyprenyl-6-hydroxyphenol + S-Adenosyl-L-methionine <=> 2-Polyprenyl-6-methoxyphenol + S-Adenosyl-L-homocysteine (R08769, EC 2.1.1.222). Catalysed by 2-polyprenyl-6-hydroxyphenyl methylase / 3-demethylubiquinone-9 3-methyltransferase: Tbd_0946.
(6) 2-Polyprenyl-6-methoxyphenol <=> 2-Methoxy-6-all-trans-polyprenyl-1,4-benzoquinol. 2-Polyprenyl-6-methoxyphenol + Oxygen <=> 2-Methoxy-6-all-trans-polyprenyl-1,4-benzoquinol + H2O (R12658, EC 1.14.13.-). Catalysed by 2-octaprenyl-6-methoxyphenol hydroxylase: Tbd_2333.
(7) 2-Methoxy-6-all-trans-polyprenyl-1,4-benzoquinol <=> 5-Methoxy-2-methyl-3-(all-trans-polyprenyl)benzene-1,4-diol. S-Adenosyl-L-methionine + 2-Methoxy-6-all-trans-polyprenyl-1,4-benzoquinol <=> S-Adenosyl-L-homocysteine + 5-Methoxy-2-methyl-3-(all-trans-polyprenyl)benzene-1,4-diol (R09737, EC 2.1.1.201). Catalysed by demethylmenaquinone methyltransferase / 2-methoxy-6-polyprenyl-1,4-benzoquinol methylase: Tbd_0215, Tbd_2758.
(8) 5-Methoxy-2-methyl-3-(all-trans-polyprenyl)benzene-1,4-diol <=> 3-Demethylubiquinol. 5-Methoxy-2-methyl-3-(all-trans-polyprenyl)benzene-1,4-diol + Reduced acceptor + Oxygen <=> 3-Demethylubiquinol + Acceptor + H2O (R12067, EC 1.14.99.60). Catalysed by 3-demethoxyubiquinol 3-hydroxylase: Tbd_2163.
(9) 3-Demethylubiquinol <=> Ubiquinol. S-Adenosyl-L-methionine + 3-Demethylubiquinol <=> S-Adenosyl-L-homocysteine + Ubiquinol (R12657, EC 2.1.1.64). Catalysed by 2-polyprenyl-6-hydroxyphenyl methylase / 3-demethylubiquinone-9 3-methyltransferase: Tbd_0946.

[Deoxyribonucleotide biosynthesis, ADP/GDP/CDP/UDP => dATP/dGTP/dCTP/dUTP (module M00053, complete in this genome)]
(1) ADP <=> dADP. dADP + Thioredoxin disulfide + H2O <=> Thioredoxin + ADP (R02017, EC 1.17.4.1). Catalysed by ribonucleoside-diphosphate reductase alpha chain: Tbd_0058, Tbd_1976; ribonucleoside-diphosphate reductase beta chain: Tbd_1975.
(2) dADP <=> dATP. ATP + dADP <=> ADP + dATP (R01137, EC 2.7.4.6). Catalysed by nucleoside-diphosphate kinase: Tbd_0590.
(3) New starting compound: GDP <=> dGDP. dGDP + Thioredoxin disulfide + H2O <=> GDP + Thioredoxin (R02019, EC 1.17.4.1). Catalysed by ribonucleoside-diphosphate reductase alpha chain: Tbd_0058, Tbd_1976; ribonucleoside-diphosphate reductase beta chain: Tbd_1975.
(4) dGDP <=> dGTP. ATP + dGDP <=> ADP + dGTP (R01857, EC 2.7.4.6). Catalysed by nucleoside-diphosphate kinase: Tbd_0590.
(5) New starting compound: CDP <=> dCDP. dCDP + Thioredoxin disulfide + H2O <=> Thioredoxin + CDP (R02024, EC 1.17.4.1). Catalysed by ribonucleoside-diphosphate reductase alpha chain: Tbd_0058, Tbd_1976; ribonucleoside-diphosphate reductase beta chain: Tbd_1975.
(6) dCDP <=> dCTP. ATP + dCDP <=> ADP + dCTP (R02326, EC 2.7.4.6). Catalysed by nucleoside-diphosphate kinase: Tbd_0590.
(7) New starting compound: UDP <=> dUDP. dUDP + Thioredoxin disulfide + H2O <=> Thioredoxin + UDP (R02018, EC 1.17.4.1). Catalysed by ribonucleoside-diphosphate reductase alpha chain: Tbd_0058, Tbd_1976; ribonucleoside-diphosphate reductase beta chain: Tbd_1975.
(8) dUDP <=> dUTP. ATP + dUDP <=> ADP + dUTP (R02331, EC 2.7.4.6). Catalysed by nucleoside-diphosphate kinase: Tbd_0590.

[Siroheme biosynthesis, glutamyl-tRNA => siroheme (module M00846, complete in this genome)]
(1) L-Glutamyl-tRNA(Glu) <=> (S)-4-Amino-5-oxopentanoate. Reaction R04109 (Tbd_2492), as in step 2 of module M00121.
(2) (S)-4-Amino-5-oxopentanoate <=> 5-Aminolevulinate. Reaction R02272 (Tbd_2557), as in step 3 of module M00121.
(3) 5-Aminolevulinate <=> Porphobilinogen. Reaction R00036 (Tbd_0189), as in step 4 of module M00121.
(4) Porphobilinogen <=> Hydroxymethylbilane. Reaction R00084 (Tbd_2568), as in step 5 of module M00121.
(5) Hydroxymethylbilane <=> Uroporphyrinogen III. Reaction R03165 (Tbd_2567), as in step 6 of module M00121.
(6) Uroporphyrinogen III <=> Precorrin 2. 2 S-Adenosyl-L-methionine + Uroporphyrinogen III <=> 2 S-Adenosyl-L-homocysteine + Precorrin 2 (R03194, EC 2.1.1.107). Catalysed by uroporphyrin-III C-methyltransferase / precorrin-2 dehydrogenase / sirohydrochlorin ferrochelatase: Tbd_2471; uroporphyrin-III C-methyltransferase: Tbd_2566.
(7) Precorrin 2 <=> Sirohydrochlorin. Precorrin 2 + NAD+ <=> Sirohydrochlorin + NADH + H+ (R03947, EC 1.3.1.76). Catalysed by uroporphyrin-III C-methyltransferase / precorrin-2 dehydrogenase / sirohydrochlorin ferrochelatase: Tbd_2471.
(8) Sirohydrochlorin <=> Siroheme. Siroheme + 2 H+ <=> Fe2+ + Sirohydrochlorin (R02864, EC 4.99.1.4). Catalysed by uroporphyrin-III C-methyltransferase / precorrin-2 dehydrogenase / sirohydrochlorin ferrochelatase: Tbd_2471.

[Ubiquinone biosynthesis, O2-independent, prokaryotes, chorismate (+ polyprenyl-PP) => ubiquinol (module M00989, complete in this genome)]
(1) Chorismate <=> 4-Hydroxybenzoate. Reaction R01302 (Tbd_0464, Tbd_2762), as in step 1 of module M00117.
(2) 4-Hydroxybenzoate + all-trans-Polyprenyl diphosphate <=> 4-Hydroxy-3-polyprenylbenzoate. Reaction R05000 (Tbd_0463), as in step 2 of module M00117.
(3) 4-Hydroxy-3-polyprenylbenzoate <=> 2-Polyprenylphenol. Reaction R04985 (Tbd_0104, Tbd_0526), as in step 3 of module M00117.
(4) 2-Polyprenylphenol <=> 2-Polyprenyl-6-hydroxyphenol. 2-Polyprenylphenol + Prephenate + Acceptor <=> 2-Polyprenyl-6-hydroxyphenol + Phenylpyruvate + CO2 + Reduced acceptor (R13439, EC 1.97.1.15). Catalysed by 2-(all-trans-polyprenyl)phenol 6-hydroxylase (prephenate) UbiU: Tbd_2186; 2-(all-trans-polyprenyl)phenol 6-hydroxylase (prephenate) UbiV: Tbd_2185.
(5) 2-Polyprenyl-6-hydroxyphenol <=> 2-Polyprenyl-6-methoxyphenol. Reaction R08769 (Tbd_0946), as in step 5 of module M00117.
(6) 2-Polyprenyl-6-methoxyphenol <=> 2-Methoxy-6-all-trans-polyprenyl-1,4-benzoquinol. 2-Polyprenyl-6-methoxyphenol + Prephenate + Acceptor <=> 2-Methoxy-6-all-trans-polyprenyl-1,4-benzoquinol + Phenylpyruvate + CO2 + Reduced acceptor (R13440, EC 1.97.1.15). Catalysed by 2-(all-trans-polyprenyl)phenol 6-hydroxylase (prephenate) UbiU: Tbd_2186; 2-(all-trans-polyprenyl)phenol 6-hydroxylase (prephenate) UbiV: Tbd_2185.
(7) 2-Methoxy-6-all-trans-polyprenyl-1,4-benzoquinol <=> 5-Methoxy-2-methyl-3-(all-trans-polyprenyl)benzene-1,4-diol. Reaction R09737 (Tbd_0215, Tbd_2758), as in step 7 of module M00117.
(8) 5-Methoxy-2-methyl-3-(all-trans-polyprenyl)benzene-1,4-diol <=> 3-Demethylubiquinol. 5-Methoxy-2-methyl-3-(all-trans-polyprenyl)benzene-1,4-diol + Prephenate + Acceptor <=> 3-Demethylubiquinol + Phenylpyruvate + CO2 + Reduced acceptor (R13441, EC 1.97.1.15). Catalysed by 2-(all-trans-polyprenyl)phenol 6-hydroxylase (prephenate) UbiU: Tbd_2186; 2-(all-trans-polyprenyl)phenol 6-hydroxylase (prephenate) UbiV: Tbd_2185.
(9) 3-Demethylubiquinol <=> Ubiquinol. Reaction R12657 (Tbd_0946), as in step 9 of module M00117.

[PreQ1 biosynthesis, GTP => 7-Aminomethyl-7-deazaguanine (module M00988, complete in this genome)]
(1) GTP <=> Formamidopyrimidine nucleoside triphosphate. Reaction R00428 (Tbd_0242, Tbd_0481, Tbd_0878), as in step 1 of module M00126.
(2) Formamidopyrimidine nucleoside triphosphate <=> 2,5-Diaminopyrimidine nucleoside triphosphate. Reaction R05046 (Tbd_0242, Tbd_0481, Tbd_0878), as in step 2 of module M00126.
(3) 2,5-Diaminopyrimidine nucleoside triphosphate <=> 2,5-Diamino-6-(5'-triphosphoryl-3',4'-trihydroxy-2'-oxopentyl)-amino-4-oxopyrimidine. Reaction R05048 (Tbd_0242, Tbd_0481, Tbd_0878), as in step 3 of module M00126.
(4) 2,5-Diamino-6-(5'-triphosphoryl-3',4'-trihydroxy-2'-oxopentyl)-amino-4-oxopyrimidine <=> 7,8-Dihydroneopterin 3'-triphosphate. Reaction R04639 (Tbd_0242, Tbd_0481, Tbd_0878), as in step 4 of module M00126.
(5) 7,8-Dihydroneopterin 3'-triphosphate <=> 6-Carboxy-5,6,7,8-tetrahydropterin. 7,8-Dihydroneopterin 3'-triphosphate + H2O <=> 6-Carboxy-5,6,7,8-tetrahydropterin + Acetaldehyde + Triphosphate (R09959, EC 4.1.2.50). Catalysed by 6-pyruvoyltetrahydropterin/6-carboxytetrahydropterin synthase: Tbd_2184, Tbd_2314.
(6) 6-Carboxy-5,6,7,8-tetrahydropterin <=> 7-Carboxy-7-carbaguanine. 6-Carboxy-5,6,7,8-tetrahydropterin <=> 7-Carboxy-7-carbaguanine + Ammonia (R10002, EC 4.3.99.3). Catalysed by 7-carboxy-7-deazaguanine synthase: radical activating enzyme (Tbd_2203).
(7) 7-Carboxy-7-carbaguanine <=> 7-Cyano-7-carbaguanine. 2 ATP + Ammonia + 7-Carboxy-7-carbaguanine <=> 2 AMP + 2 Diphosphate + 7-Cyano-7-carbaguanine (R09978, EC 6.3.4.20). Catalysed by 7-cyano-7-deazaguanine synthase: Tbd_2202.
(8) 7-Cyano-7-carbaguanine <=> 7-Aminomethyl-7-carbaguanine. 7-Aminomethyl-7-carbaguanine + 2 NADP+ <=> 7-Cyano-7-carbaguanine + 2 NADPH + 2 H+ (R07605, EC 1.7.1.13). Catalysed by 7-cyano-7-deazaguanine reductase: Tbd_1227.

[Shikimate pathway, phosphoenolpyruvate + erythrose-4P => chorismate (module M00022, complete in this genome)]
(1) Phosphoenolpyruvate + D-Erythrose 4-phosphate <=> 2-Dehydro-3-deoxy-D-arabino-heptonate 7-phosphate. Phosphoenolpyruvate + D-Erythrose 4-phosphate + H2O <=> 2-Dehydro-3-deoxy-D-arabino-heptonate 7-phosphate + Orthophosphate (R01826, EC 2.5.1.54). Catalysed by 3-deoxy-7-phosphoheptulonate synthase: Tbd_0514.
(2) 2-Dehydro-3-deoxy-D-arabino-heptonate 7-phosphate <=> 3-Dehydroquinate. 2-Dehydro-3-deoxy-D-arabino-heptonate 7-phosphate <=> 3-Dehydroquinate + Orthophosphate (R03083, EC 4.2.3.4). Catalysed by 3-dehydroquinate synthase: Tbd_0315, Tbd_1885.
(3) 3-Dehydroquinate <=> 3-Dehydroshikimate. 3-Dehydroquinate <=> 3-Dehydroshikimate + H2O (R03084, EC 4.2.1.10). Catalysed by 3-dehydroquinate dehydratase II: Tbd_0183.
(4) 3-Dehydroshikimate <=> Shikimate. Shikimate + NADP+ <=> 3-Dehydroshikimate + NADPH + H+ (R02413, EC 1.1.1.25). Catalysed by shikimate dehydrogenase: Tbd_2504.
(5) Shikimate <=> Shikimate 3-phosphate. ATP + Shikimate <=> ADP + Shikimate 3-phosphate (R02412, EC 2.7.1.71). Catalysed by shikimate kinase: Tbd_0207.
(6) Shikimate 3-phosphate <=> 5-O-(1-Carboxyvinyl)-3-phosphoshikimate. Phosphoenolpyruvate + Shikimate 3-phosphate <=> Orthophosphate + 5-O-(1-Carboxyvinyl)-3-phosphoshikimate (R03460, EC 2.5.1.19). Catalysed by 3-phosphoshikimate 1-carboxyvinyltransferase: Tbd_0954.
(7) 5-O-(1-Carboxyvinyl)-3-phosphoshikimate <=> Chorismate. 5-O-(1-Carboxyvinyl)-3-phosphoshikimate <=> Chorismate + Orthophosphate (R01714, EC 4.2.3.5). Catalysed by chorismate synthase: Tbd_0666.

[Citrate cycle, first carbon oxidation, oxaloacetate => 2-oxoglutarate (module M00010, complete in this genome)]
(1) Oxaloacetate + Acetyl-CoA <=> Citrate. Citrate + CoA <=> Acetyl-CoA + H2O + Oxaloacetate (R00351, EC 2.3.3.1). Catalysed by citrate synthase: Tbd_1187.
(2) Citrate <=> Isocitrate. Citrate <=> cis-Aconitate + H2O (R01325, EC 4.2.1.3). Catalysed by aconitate hydratase: Tbd_0891. Then: Isocitrate <=> cis-Aconitate + H2O (R01900, EC 4.2.1.3). Catalysed by aconitate hydratase: Tbd_0891. Alternatively: Citrate <=> Isocitrate (R01324, EC 4.2.1.3). Catalysed by aconitate hydratase: Tbd_0891.
(3) Isocitrate <=> 2-Oxoglutarate. Isocitrate + NADP+ <=> Oxalosuccinate + NADPH + H+ (R01899, EC 1.1.1.42). Catalysed by isocitrate dehydrogenase: Tbd_0854. Then: Oxalosuccinate <=> 2-Oxoglutarate + CO2 (R00268, EC 1.1.1.42). Catalysed by isocitrate dehydrogenase: Tbd_0854. Alternatively: Isocitrate + NADP+ <=> 2-Oxoglutarate + CO2 + NADPH + H+ (R00267, EC 1.1.1.42). Catalysed by isocitrate dehydrogenase: Tbd_0854.

[UDP-MurNAc biosynthesis, Fru-6P => UDP-MurNAc (module M00995, complete in this genome)]
(1) D-Fructose 6-phosphate <=> D-Glucosamine 6-phosphate. L-Glutamine + D-Fructose 6-phosphate <=> L-Glutamate + D-Glucosamine 6-phosphate (R00768, EC 2.6.1.16). Catalysed by glutamine---fructose-6-phosphate transaminase (isomerizing): Tbd_2793.
(2) D-Glucosamine 6-phosphate <=> alpha-D-Glucosamine 1-phosphate. alpha-D-Glucosamine 1-phosphate <=> D-Glucosamine 6-phosphate (R02060, EC 5.4.2.10). Catalysed by phosphoglucosamine mutase: Tbd_1135.
(3) alpha-D-Glucosamine 1-phosphate <=> N-Acetyl-alpha-D-glucosamine 1-phosphate. Acetyl-CoA + alpha-D-Glucosamine 1-phosphate <=> CoA + N-Acetyl-alpha-D-glucosamine 1-phosphate (R05332, EC 2.3.1.157). Catalysed by bifunctional UDP-N-acetylglucosamine pyrophosphorylase / glucosamine-1-phosphate N-acetyltransferase: Tbd_2794.
(4) N-Acetyl-alpha-D-glucosamine 1-phosphate <=> UDP-N-acetyl-alpha-D-glucosamine. UTP + N-Acetyl-alpha-D-glucosamine 1-phosphate <=> Diphosphate + UDP-N-acetyl-alpha-D-glucosamine (R00416, EC 2.7.7.23). Catalysed by bifunctional UDP-N-acetylglucosamine pyrophosphorylase / glucosamine-1-phosphate N-acetyltransferase: Tbd_2794.
(5) UDP-N-acetyl-alpha-D-glucosamine <=> UDP-N-acetyl-3-(1-carboxyvinyl)-D-glucosamine. Phosphoenolpyruvate + UDP-N-acetyl-alpha-D-glucosamine <=> UDP-N-acetyl-3-(1-carboxyvinyl)-D-glucosamine + Orthophosphate (R00660, EC 2.5.1.7). Catalysed by UDP-N-acetylglucosamine 1-carboxyvinyltransferase: Tbd_1891.
(6) UDP-N-acetyl-3-(1-carboxyvinyl)-D-glucosamine <=> UDP-N-acetylmuramate. UDP-N-acetylmuramate + NAD+ <=> UDP-N-acetyl-3-(1-carboxyvinyl)-D-glucosamine + NADH + H+ (R03191, EC 1.3.1.98). Catalysed by UDP-N-acetylmuramate dehydrogenase: Tbd_0121. Alternatively: UDP-N-acetylmuramate + NADP+ <=> UDP-N-acetyl-3-(1-carboxyvinyl)-D-glucosamine + NADPH + H+ (R03192, EC 1.3.1.98). Catalysed by UDP-N-acetylmuramate dehydrogenase: Tbd_0121.

[Tryptophan biosynthesis, chorismate => tryptophan (module M00023, complete in this genome)]
(1) Chorismate <=> Anthranilate. Chorismate + Ammonia <=> Anthranilate + Pyruvate + H2O (R00985, EC 4.1.3.27). Catalysed by anthranilate synthase component I: Tbd_2228; anthranilate synthase component II: Tbd_2224. Alternatively: Chorismate + L-Glutamine <=> Anthranilate + Pyruvate + L-Glutamate (R00986, EC 4.1.3.27). Catalysed by anthranilate synthase component I: Tbd_2228; anthranilate synthase component II: Tbd_2224.
(2) Anthranilate <=> N-(5-Phospho-D-ribosyl)anthranilate. N-(5-Phospho-D-ribosyl)anthranilate + Diphosphate <=> Anthranilate + 5-Phospho-alpha-D-ribose 1-diphosphate (R01073, EC 2.4.2.18). Catalysed by anthranilate phosphoribosyltransferase: Tbd_2223.
(3) N-(5-Phospho-D-ribosyl)anthranilate <=> 1-(2-Carboxyphenylamino)-1-deoxy-D-ribulose 5-phosphate (R03509, EC 5.3.1.24). Catalysed by phosphoribosylanthranilate isomerase: Tbd_1915.
(4) 1-(2-Carboxyphenylamino)-1-deoxy-D-ribulose 5-phosphate <=> Indoleglycerol phosphate. 1-(2-Carboxyphenylamino)-1-deoxy-D-ribulose 5-phosphate <=> Indoleglycerol phosphate + CO2 + H2O (R03508, EC 4.1.1.48). Catalysed by indole-3-glycerol phosphate synthase: Tbd_2222.
(5) Indoleglycerol phosphate <=> L-Tryptophan. L-Serine + Indoleglycerol phosphate <=> L-Tryptophan + D-Glyceraldehyde 3-phosphate + H2O (R02722, EC 4.2.1.20). Catalysed by tryptophan synthase alpha chain: Tbd_1913; tryptophan synthase beta chain: Tbd_1914; tryptophan synthase beta chain: Tbd_1773.

[Pyrimidine deoxyribonucleotide biosynthesis, UDP => dTTP (module M00938, complete in this genome)]
(1) UDP <=> dUDP. Reaction R02018 (Tbd_0058, Tbd_1976, Tbd_1975), as in step 7 of module M00053.
(2) dUDP <=> dUTP. Reaction R02331 (Tbd_0590), as in step 8 of module M00053.
(3) dUTP <=> dUMP. dUTP + H2O <=> dUMP + Diphosphate (R02100, EC 3.6.1.23). Catalysed by dUTP diphosphatase: Tbd_2586.
(4) dUMP <=> dTMP. dUMP + 5,10-Methylenetetrahydrofolate <=> Dihydrofolate + dTMP (R02101, EC 2.1.1.45). Catalysed by thymidylate synthase: Tbd_2040.
(5) dTMP <=> dTDP. ATP + dTMP <=> ADP + dTDP (R02094, EC 2.7.4.9). Catalysed by dTMP kinase: Tbd_1543.
(6) dTDP <=> dTTP. ATP + dTDP <=> ADP + dTTP (R02093, EC 2.7.4.6). Catalysed by nucleoside-diphosphate kinase: Tbd_0590.

[Ornithine biosynthesis, glutamate => ornithine (module M00028, complete in this genome)]
(1) L-Glutamate <=> N-Acetyl-L-glutamate. Acetyl-CoA + L-Glutamate <=> CoA + N-Acetyl-L-glutamate (R00259, EC 2.3.1.1). Catalysed by glutamate N-acetyltransferase / amino-acid N-acetyltransferase: Tbd_0029; amino-acid N-acetyltransferase: Tbd_0154.
(2) N-Acetyl-L-glutamate <=> N-Acetyl-L-glutamate 5-phosphate. ATP + N-Acetyl-L-glutamate <=> ADP + N-Acetyl-L-glutamate 5-phosphate (R02649, EC 2.7.2.8). Catalysed by acetylglutamate kinase: Tbd_2686.
(3) N-Acetyl-L-glutamate 5-phosphate <=> N-Acetyl-L-glutamate 5-semialdehyde. N-Acetyl-L-glutamate 5-semialdehyde + Orthophosphate + NADP+ <=> N-Acetyl-L-glutamate 5-phosphate + NADPH + H+ (R03443, EC 1.2.1.38). Catalysed by N-acetyl-gamma-glutamyl-phosphate reductase: Tbd_0455.
(4) N-Acetyl-L-glutamate 5-semialdehyde <=> N-Acetylornithine. N-Acetylornithine + 2-Oxoglutarate <=> N-Acetyl-L-glutamate 5-semialdehyde + L-Glutamate (R02283, EC 2.6.1.11). Catalysed by acetylornithine/N-succinyldiaminopimelate aminotransferase: Tbd_1851.
(5) N-Acetylornithine <=> L-Ornithine. N-Acetylornithine + L-Glutamate <=> L-Ornithine + N-Acetyl-L-glutamate (R02282, EC 2.3.1.35). Catalysed by glutamate N-acetyltransferase / amino-acid N-acetyltransferase: Tbd_0029.

[Guanine ribonucleotide biosynthesis, IMP => GDP,GTP (module M00050, complete in this genome)]
(1) IMP <=> Xanthosine 5'-phosphate. IMP + NAD+ + H2O <=> Xanthosine 5'-phosphate + NADH + H+ (R01130, EC 1.1.1.205). Catalysed by IMP dehydrogenase: Tbd_1752.
(2) Xanthosine 5'-phosphate <=> GMP. ATP + Xanthosine 5'-phosphate + Ammonia <=> AMP + Diphosphate + GMP (R01230, EC 6.3.5.2). Catalysed by GMP synthase (glutamine-hydrolysing): Tbd_1751. Alternatively: ATP + Xanthosine 5'-phosphate + L-Glutamine + H2O <=> AMP + Diphosphate + GMP + L-Glutamate (R01231, EC 6.3.5.2). Catalysed by GMP synthase (glutamine-hydrolysing): Tbd_1751.
(3) GMP <=> GDP. ATP + GMP <=> ADP + GDP (R00332, EC 2.7.4.8). Catalysed by guanylate kinase: Tbd_0473.
(4) GDP <=> GTP. ATP + GDP <=> ADP + GTP (R00330, EC 2.7.4.6). Catalysed by nucleoside-diphosphate kinase: Tbd_0590.

[Pyrimidine ribonucleotide biosynthesis, UMP => UDP/UTP,CDP/CTP (module M00052, complete in this genome)]
(1) UMP <=> UDP. ATP + UMP <=> ADP + UDP (R00158, EC 2.7.4.22). Catalysed by uridylate kinase: Tbd_0787.
(2) UDP <=> UTP. ATP + UDP <=> ADP + UTP (R00156, EC 2.7.4.6). Catalysed by nucleoside-diphosphate kinase: Tbd_0590.
(3) UTP <=> CTP. ATP + UTP + Ammonia <=> ADP + Orthophosphate + CTP (R00571, EC 6.3.4.2). Catalysed by CTP synthase: Tbd_0619. Alternatively: ATP + UTP + L-Glutamine + H2O <=> ADP + Orthophosphate + CTP + L-Glutamate (R00573, EC 6.3.4.2). Catalysed by CTP synthase: Tbd_0619.
(4) CTP <=> CDP. ATP + CDP <=> ADP + CTP (R00570, EC 2.7.4.6). Catalysed by nucleoside-diphosphate kinase: Tbd_0590.

[ADP-LDmanHep biosynthesis, sedoheptulose-7P => ADP-LDmanHep (module M00064, complete in this genome)]
(1) Sedoheptulose 7-phosphate <=> D-glycero-beta-D-manno-Heptose 7-phosphate (R05645, EC 5.3.1.28). Catalysed by D-sedoheptulose 7-phosphate isomerase: Tbd_0107.
(2) D-glycero-beta-D-manno-Heptose 7-phosphate <=> D-glycero-beta-D-manno-Heptose 1,7-bisphosphate. ATP + D-glycero-beta-D-manno-Heptose 7-phosphate <=> ADP + D-glycero-beta-D-manno-Heptose 1,7-bisphosphate (R05646, EC 2.7.1.167). Catalysed by D-glycero-beta-D-manno-heptose-7-phosphate kinase: Tbd_0962.
(3) D-glycero-beta-D-manno-Heptose 1,7-bisphosphate <=> D-glycero-beta-D-manno-Heptose 1-phosphate. D-glycero-beta-D-manno-Heptose 1,7-bisphosphate + H2O <=> D-glycero-beta-D-manno-Heptose 1-phosphate + Orthophosphate (R05647, EC 3.1.3.82). Catalysed by D-glycero-D-manno-heptose 1,7-bisphosphate phosphatase: Tbd_0741, Tbd_2346.
(4) D-glycero-beta-D-manno-Heptose 1-phosphate <=> ADP-D-glycero-beta-D-manno-heptose. ATP + D-glycero-beta-D-manno-Heptose 1-phosphate <=> Diphosphate + ADP-D-glycero-beta-D-manno-heptose (R05644, EC 2.7.7.70). Catalysed by D-glycero-beta-D-manno-heptose 1-phosphate adenylyltransferase: Tbd_0105.
(5) ADP-D-glycero-beta-D-manno-heptose <=> ADP-L-glycero-beta-D-manno-heptose (R05176, EC 5.1.3.20). Catalysed by ADP-L-glycero-D-manno-heptose 6-epimerase: Tbd_0963.

[NAD biosynthesis, aspartate => quinolinate => NAD (module M00115, complete in this genome)]
(1) L-Aspartate <=> Iminoaspartate. L-Aspartate + Oxygen <=> Iminoaspartate + Hydrogen peroxide (R00481, EC 1.4.3.16). Catalysed by L-aspartate oxidase: Tbd_2096.
(2) Iminoaspartate <=> Quinolinate. Quinolinate + 2 H2O + Orthophosphate <=> Iminoaspartate + Glycerone phosphate (R04292, EC 2.5.1.72). Catalysed by quinolinate synthase: Tbd_0221.
(3) Quinolinate <=> Nicotinate D-ribonucleotide. Nicotinate D-ribonucleotide + Diphosphate + CO2 <=> Quinolinate + 5-Phospho-alpha-D-ribose 1-diphosphate (R03348, EC 2.4.2.19). Catalysed by nicotinate-nucleotide pyrophosphorylase (carboxylating): Tbd_0814.
(4) Nicotinate D-ribonucleotide <=> Deamino-NAD+. ATP + Nicotinate D-ribonucleotide <=> Diphosphate + Deamino-NAD+ (R03005, EC 2.7.7.18). Catalysed by nicotinate-nucleotide adenylyltransferase: Tbd_2441.
(5) Deamino-NAD+ <=> NAD+. ATP + Deamino-NAD+ + L-Glutamine + H2O <=> AMP + Diphosphate + NAD+ + L-Glutamate (R00257, EC 6.3.5.1). Catalysed by NAD+ synthase (glutamine-hydrolysing): Tbd_0807.

[Coenzyme A biosynthesis, pantothenate => CoA (module M00120, complete in this genome)]
(1) Pantothenate <=> D-4'-Phosphopantothenate. ATP + Pantothenate <=> ADP + D-4'-Phosphopantothenate (R03018, EC 2.7.1.33). Catalysed by type III pantothenate kinase: Tbd_0461.
(2) D-4'-Phosphopantothenate <=> (R)-4'-Phosphopantothenoyl-L-cysteine. CTP + D-4'-Phosphopantothenate + L-Cysteine <=> CMP + Diphosphate + (R)-4'-Phosphopantothenoyl-L-cysteine (R04231, EC 6.3.2.5). Catalysed by phosphopantothenoylcysteine decarboxylase / phosphopantothenate---cysteine ligase: Tbd_2587.
(3) (R)-4'-Phosphopantothenoyl-L-cysteine <=> Pantetheine 4'-phosphate. (R)-4'-Phosphopantothenoyl-L-cysteine <=> Pantetheine 4'-phosphate + CO2 (R03269, EC 4.1.1.36). Catalysed by phosphopantothenoylcysteine decarboxylase / phosphopantothenate---cysteine ligase: Tbd_2587.
(4) Pantetheine 4'-phosphate <=> Dephospho-CoA. ATP + Pantetheine 4'-phosphate <=> Diphosphate + Dephospho-CoA (R03035, EC 2.7.7.3). Catalysed by pantetheine-phosphate adenylyltransferase: Tbd_0380.
(5) Dephospho-CoA <=> CoA. ATP + Dephospho-CoA <=> ADP + CoA (R00130, EC 2.7.1.24). Catalysed by dephospho-CoA kinase: Tbd_2367.

[Biotin biosynthesis, pimeloyl-ACP/CoA => biotin (module M00123, complete in this genome)]
(1) Pimeloyl-[acyl-carrier protein] <=> 8-Amino-7-oxononanoate. Pimeloyl-[acyl-carrier protein] + L-Alanine <=> 8-Amino-7-oxononanoate + Acyl-carrier protein + CO2 (R10124, EC 2.3.1.47). Catalysed by 8-amino-7-oxononanoate synthase: Tbd_0320.
(2) New starting compound: Pimeloyl-CoA <=> 8-Amino-7-oxononanoate. Pimeloyl-CoA + L-Alanine <=> 8-Amino-7-oxononanoate + CoA + CO2 (R03210, EC 2.3.1.47). Catalysed by 8-amino-7-oxononanoate synthase: Tbd_0320.
(3) 8-Amino-7-oxononanoate <=> 7,8-Diaminononanoate. S-Adenosyl-L-methionine + 8-Amino-7-oxononanoate <=> S-Adenosyl-4-methylthio-2-oxobutanoate + 7,8-Diaminononanoate (R03231, EC 2.6.1.62). Catalysed by adenosylmethionine---8-amino-7-oxononanoate aminotransferase: Tbd_0093.
(4) 7,8-Diaminononanoate <=> Dethiobiotin. ATP + 7,8-Diaminononanoate + CO2 <=> ADP + Orthophosphate + Dethiobiotin (R03182, EC 6.3.3.3). Catalysed by dethiobiotin synthetase: Tbd_0323.
(5) Dethiobiotin <=> Biotin. Dethiobiotin + Sulfur donor + 2 S-Adenosyl-L-methionine + 2 e- + 2 H+ <=> Biotin + 2 L-Methionine + 2 5'-Deoxyadenosine (R01078, EC 2.8.1.6). Catalysed by biotin synthase: Tbd_0319.

[Denitrification, nitrate => nitrogen (module M00529, complete in this genome)]
(1) Nitrate <=> Nitrite. Nitrite + Acceptor + H2O <=> Nitrate + Reduced acceptor (R00798, EC 1.7.99.-). Catalysed by nitrate reductase / nitrite oxidoreductase, alpha subunit: Tbd_1403; nitrate reductase / nitrite oxidoreductase, beta subunit: Tbd_1404; assimilatory nitrate reductase catalytic subunit: Tbd_2310; nitrate reductase gamma subunit: Tbd_1406.
(2) Nitrite <=> Nitric oxide. Nitric oxide + H2O + Ferricytochrome c <=> Nitrite + Ferrocytochrome c + H+ (R00783, EC 1.7.2.1). Catalysed by nitrite reductase (NO-forming) / hydroxylamine reductase: Tbd_0077. Alternatively: Nitric oxide + H2O + Oxidized azurin <=> Nitrite + Reduced azurin + H+ (R00785, EC 1.7.2.1). Catalysed by nitrite reductase (NO-forming) / hydroxylamine reductase: Tbd_0077.
(3) Nitric oxide <=> Nitrous oxide. 2 Nitric oxide + 2 Ferrocytochrome c + 2 H+ <=> Nitrous oxide + 2 Ferricytochrome c + H2O (R00294, EC 1.7.2.5). Catalysed by nitric oxide reductase subunit C: Tbd_0562, Tbd_0822; nitric oxide reductase subunit B: Tbd_0561, Tbd_0823.
(4) Nitrous oxide <=> Nitrogen. Nitrogen + 2 Ferricytochrome c + H2O <=> Nitrous oxide + 2 Ferrocytochrome c + 2 H+ (R02804, EC 1.7.2.4). Catalysed by nitrous-oxide reductase: Tbd_1389.

[Molybdenum cofactor biosynthesis, GTP => molybdenum cofactor (module M00880, complete in this genome)]
(1) GTP <=> (8S)-3',8-Cyclo-7,8-dihydroguanosine 5'-triphosphate. GTP + S-Adenosyl-L-methionine + Reduced acceptor <=> (8S)-3',8-Cyclo-7,8-dihydroguanosine 5'-triphosphate + 5'-Deoxyadenosine + L-Methionine + Acceptor (R09394, EC 4.1.99.22). Catalysed by GTP 3',8-cyclase: Tbd_1023.
(2) (8S)-3',8-Cyclo-7,8-dihydroguanosine 5'-triphosphate <=> Precursor Z. (8S)-3',8-Cyclo-7,8-dihydroguanosine 5'-triphosphate + H2O <=> Precursor Z + Diphosphate (R11372, EC 4.6.1.17). Catalysed by cyclic pyranopterin monophosphate synthase: Tbd_0569.
(3) Precursor Z <=> Molybdopterin. Precursor Z + 2 Thiocarboxy-[sulfur-carrier protein] <=> Molybdopterin + 2 Sulfur-carrier protein (R09395, EC 2.8.1.12). Catalysed by molybdopterin synthase catalytic subunit: Tbd_1027.
(4) Molybdopterin <=> Adenylated molybdopterin. ATP + Molybdopterin <=> Diphosphate + Adenylated molybdopterin (R09726, EC 2.7.7.75). Catalysed by molybdopterin adenylyltransferase: Tbd_2143.
(5) Adenylated molybdopterin <=> Molybdoenzyme molybdenum cofactor. Adenylated molybdopterin + Molybdate <=> Molybdoenzyme molybdenum cofactor + AMP + H2O (R09735, EC 2.10.1.1). Catalysed by molybdopterin molybdotransferase: Tbd_1025.

[Adenine ribonucleotide biosynthesis, IMP => ADP,ATP (module M00049, complete in this genome)]
(1) IMP <=> N6-(1,2-Dicarboxyethyl)-AMP. GTP + IMP + L-Aspartate <=> GDP + Orthophosphate + N6-(1,2-Dicarboxyethyl)-AMP (R01135, EC 6.3.4.4). Catalysed by adenylosuccinate synthase: Tbd_0607.
(2) N6-(1,2-Dicarboxyethyl)-AMP <=> AMP. N6-(1,2-Dicarboxyethyl)-AMP <=> Fumarate + AMP (R01083, EC 4.3.2.2). Catalysed by adenylosuccinate lyase: Tbd_0518.
(3) AMP <=> ADP. ATP + AMP <=> 2 ADP (R00127, EC 2.7.4.3). Catalysed by adenylate kinase: Tbd_1504.
(4) ADP <=> ATP. ATP + NDP <=> ADP + Nucleoside triphosphate (R00331, EC 2.7.4.6). Catalysed by nucleoside-diphosphate kinase: Tbd_0590.

[CMP-KDO biosynthesis, ribulose-5P => CMP-KDO (module M00063, complete in this genome)]
(1) D-Ribulose 5-phosphate <=> D-Arabinose 5-phosphate. D-Arabinose 5-phosphate <=> D-Ribulose 5-phosphate (R01530, EC 5.3.1.13). Catalysed by arabinose-5-phosphate isomerase: Tbd_0538.
